One subsystem of C1M14 (sirno/niche_expansion_data), a genome-scale metabolic model of an organism or community that the file does not name: 3 reactions and 3 genes.
The model file names no subsystems; reactions are grouped by the subsystem or pathway that their identifiers have in BiGG, VMH, KEGG or MetaCyc, so a group may be only a fragment of its pathway.

1. Acetoin dehydrogenase, EC 1.1.1.303
   Nicotinamide adenine dinucleotide + R Acetoin -> H+ + Nicotinamide adenine dinucleotide - reduced + Diacetyl  (cytosol)
   Genes: SEED_fig_6666666_289154_peg_2647

2. Acetoin dehydrogenase
   Nicotinamide adenine dinucleotide phosphate + R Acetoin -> H+ + Nicotinamide adenine dinucleotide phosphate - reduced + Diacetyl  (cytosol)
   Genes: SEED_fig_6666666_289154_peg_2647

3. HCO3 equilibration reaction, EC 4.2.1.1
   CO2 + H2O <-> H+ + Bicarbonate  (cytosol)
   Genes: SEED_fig_6666666_289154_peg_3429 or SEED_fig_6666666_289154_peg_3430 (can also be spontaneous)

Subsystem: Butanoate metabolism